Pathway: Metabolic pathways - Streptococcus agalactiae ILRI112 (part 1 of 4)
KEGG pathway sagr01100
Organism: Streptococcus agalactiae ILRI112 (Prokaryotes > Bacteria > Bacilli > Streptococcus)
The steps and any description are KEGG's general ones. This genome's genes are matched to them by orthology.
Class: Pathway map

Fatty acid biosynthesis, elongation (module M00083, complete in this genome):
1. Acetyl-[acyl-carrier protein] + Malonyl-[acyl-carrier protein] <=> Acetoacetyl-[acp]. Acetyl-[acyl-carrier protein] + Malonyl-[acyl-carrier protein] <=> Acetoacetyl-[acp] + CO2 + Acyl-carrier protein (R04355, EC 2.3.1.179). Catalysed by 3-oxoacyl-[acyl-carrier-protein] synthase II: SAIL_4280.
2. Acetoacetyl-[acp] <=> (3R)-3-Hydroxybutanoyl-[acyl-carrier protein]. (3R)-3-Hydroxybutanoyl-[acyl-carrier protein] + NADP+ <=> Acetoacetyl-[acp] + NADPH + H+ (R04533, EC 1.1.1.100). Catalysed by 3-oxoacyl-[acyl-carrier protein] reductase: SAIL_16020, SAIL_4270.
3. (3R)-3-Hydroxybutanoyl-[acyl-carrier protein] <=> But-2-enoyl-[acyl-carrier protein]. (3R)-3-Hydroxybutanoyl-[acyl-carrier protein] <=> But-2-enoyl-[acyl-carrier protein] + H2O (R04428, EC 4.2.1.59). Catalysed by 3-hydroxyacyl-[acyl-carrier-protein] dehydratase: SAIL_4300, SAIL_8130.
4. But-2-enoyl-[acyl-carrier protein] <=> Butyryl-[acp]. Butyryl-[acp] + NAD+ <=> But-2-enoyl-[acyl-carrier protein] + NADH + H+ (R04429, EC 1.3.1.9). Catalysed by enoyl-[acyl-carrier protein] reductase II: SAIL_4250.
5. Butyryl-[acp] + Malonyl-[acyl-carrier protein] <=> 3-Oxohexanoyl-[acp]. Butyryl-[acp] + Malonyl-[acyl-carrier protein] <=> 3-Oxohexanoyl-[acp] + CO2 + Acyl-carrier protein (R04952, EC 2.3.1.179). Catalysed by 3-oxoacyl-[acyl-carrier-protein] synthase II: SAIL_4280.
6. 3-Oxohexanoyl-[acp] <=> (3R)-3-Hydroxyhexanoyl-[acyl-carrier protein]. (3R)-3-Hydroxyhexanoyl-[acyl-carrier protein] + NADP+ <=> 3-Oxohexanoyl-[acp] + NADPH + H+ (R04953, EC 1.1.1.100). Catalysed by 3-oxoacyl-[acyl-carrier protein] reductase: SAIL_16020, SAIL_4270.
7. (3R)-3-Hydroxyhexanoyl-[acyl-carrier protein] <=> trans-Hex-2-enoyl-[acp]. (3R)-3-Hydroxyhexanoyl-[acyl-carrier protein] <=> trans-Hex-2-enoyl-[acp] + H2O (R04954, EC 4.2.1.59). Catalysed by 3-hydroxyacyl-[acyl-carrier-protein] dehydratase: SAIL_4300, SAIL_8130.
8. trans-Hex-2-enoyl-[acp] <=> Hexanoyl-[acp]. Hexanoyl-[acp] + NAD+ <=> trans-Hex-2-enoyl-[acp] + NADH + H+ (R04955, EC 1.3.1.9). Catalysed by enoyl-[acyl-carrier protein] reductase II: SAIL_4250.
9. Hexanoyl-[acp] + Malonyl-[acyl-carrier protein] <=> 3-Oxooctanoyl-[acp]. Hexanoyl-[acp] + Malonyl-[acyl-carrier protein] <=> 3-Oxooctanoyl-[acp] + CO2 + Acyl-carrier protein (R04957, EC 2.3.1.179). Catalysed by 3-oxoacyl-[acyl-carrier-protein] synthase II: SAIL_4280.
10. 3-Oxooctanoyl-[acp] <=> (3R)-3-Hydroxyoctanoyl-[acyl-carrier protein]. (3R)-3-Hydroxyoctanoyl-[acyl-carrier protein] + NADP+ <=> 3-Oxooctanoyl-[acp] + NADPH + H+ (R04536, EC 1.1.1.100). Catalysed by 3-oxoacyl-[acyl-carrier protein] reductase: SAIL_16020, SAIL_4270.
11. (3R)-3-Hydroxyoctanoyl-[acyl-carrier protein] <=> trans-Oct-2-enoyl-[acp]. (3R)-3-Hydroxyoctanoyl-[acyl-carrier protein] <=> trans-Oct-2-enoyl-[acp] + H2O (R04537, EC 4.2.1.59). Catalysed by 3-hydroxyacyl-[acyl-carrier-protein] dehydratase: SAIL_4300, SAIL_8130.
12. trans-Oct-2-enoyl-[acp] <=> Octanoyl-[acp]. Octanoyl-[acp] + NAD+ <=> trans-Oct-2-enoyl-[acp] + NADH + H+ (R04958, EC 1.3.1.9). Catalysed by enoyl-[acyl-carrier protein] reductase II: SAIL_4250.
13. Octanoyl-[acp] + Malonyl-[acyl-carrier protein] <=> 3-Oxodecanoyl-[acp]. Octanoyl-[acp] + Malonyl-[acyl-carrier protein] <=> 3-Oxodecanoyl-[acp] + CO2 + Acyl-carrier protein (R04960, EC 2.3.1.179). Catalysed by 3-oxoacyl-[acyl-carrier-protein] synthase II: SAIL_4280.
14. 3-Oxodecanoyl-[acp] <=> (3R)-3-Hydroxydecanoyl-[acyl-carrier protein]. (3R)-3-Hydroxydecanoyl-[acyl-carrier protein] + NADP+ <=> 3-Oxodecanoyl-[acp] + NADPH (R04534, EC 1.1.1.100). Catalysed by 3-oxoacyl-[acyl-carrier protein] reductase: SAIL_16020, SAIL_4270.
15. (3R)-3-Hydroxydecanoyl-[acyl-carrier protein] <=> trans-Dec-2-enoyl-[acp]. (3R)-3-Hydroxydecanoyl-[acyl-carrier protein] <=> trans-Dec-2-enoyl-[acp] + H2O (R04535, EC 4.2.1.59). Catalysed by 3-hydroxyacyl-[acyl-carrier-protein] dehydratase: SAIL_4300, SAIL_8130.
16. trans-Dec-2-enoyl-[acp] <=> Decanoyl-[acp]. Decanoyl-[acp] + NAD+ <=> trans-Dec-2-enoyl-[acp] + NADH + H+ (R04961, EC 1.3.1.9). Catalysed by enoyl-[acyl-carrier protein] reductase II: SAIL_4250.
17. Decanoyl-[acp] + Malonyl-[acyl-carrier protein] <=> 3-Oxododecanoyl-[acp]. Decanoyl-[acp] + Malonyl-[acyl-carrier protein] <=> 3-Oxododecanoyl-[acp] + CO2 + Acyl-carrier protein (R04963, EC 2.3.1.179). Catalysed by 3-oxoacyl-[acyl-carrier-protein] synthase II: SAIL_4280.
18. 3-Oxododecanoyl-[acp] <=> (3R)-3-Hydroxydodecanoyl-[acyl-carrier protein]. (3R)-3-Hydroxydodecanoyl-[acyl-carrier protein] + NADP+ <=> 3-Oxododecanoyl-[acp] + NADPH + H+ (R04964, EC 1.1.1.100). Catalysed by 3-oxoacyl-[acyl-carrier protein] reductase: SAIL_16020, SAIL_4270.
19. (3R)-3-Hydroxydodecanoyl-[acyl-carrier protein] <=> trans-Dodec-2-enoyl-[acp]. (3R)-3-Hydroxydodecanoyl-[acyl-carrier protein] <=> trans-Dodec-2-enoyl-[acp] + H2O (R04965, EC 4.2.1.59). Catalysed by 3-hydroxyacyl-[acyl-carrier-protein] dehydratase: SAIL_4300, SAIL_8130.
20. trans-Dodec-2-enoyl-[acp] <=> Dodecanoyl-[acyl-carrier protein]. Dodecanoyl-[acyl-carrier protein] + NAD+ <=> trans-Dodec-2-enoyl-[acp] + NADH + H+ (R04724, EC 1.3.1.9). Catalysed by enoyl-[acyl-carrier protein] reductase II: SAIL_4250.
21. Dodecanoyl-[acyl-carrier protein] + Malonyl-[acyl-carrier protein] <=> 3-Oxotetradecanoyl-[acp]. Dodecanoyl-[acyl-carrier protein] + Malonyl-[acyl-carrier protein] <=> 3-Oxotetradecanoyl-[acp] + CO2 + Acyl-carrier protein (R04726, EC 2.3.1.179). Catalysed by 3-oxoacyl-[acyl-carrier-protein] synthase II: SAIL_4280.
22. 3-Oxotetradecanoyl-[acp] <=> (3R)-3-Hydroxytetradecanoyl-[acyl-carrier protein]. (3R)-3-Hydroxytetradecanoyl-[acyl-carrier protein] + NADP+ <=> 3-Oxotetradecanoyl-[acp] + NADPH + H+ (R04566, EC 1.1.1.100). Catalysed by 3-oxoacyl-[acyl-carrier protein] reductase: SAIL_16020, SAIL_4270.
23. (3R)-3-Hydroxytetradecanoyl-[acyl-carrier protein] <=> trans-Tetradec-2-enoyl-[acp]. (3R)-3-Hydroxytetradecanoyl-[acyl-carrier protein] <=> trans-Tetradec-2-enoyl-[acp] + H2O (R04568, EC 4.2.1.59). Catalysed by 3-hydroxyacyl-[acyl-carrier-protein] dehydratase: SAIL_4300, SAIL_8130.
24. trans-Tetradec-2-enoyl-[acp] <=> Tetradecanoyl-[acp]. Tetradecanoyl-[acp] + NAD+ <=> trans-Tetradec-2-enoyl-[acp] + NADH + H+ (R04966, EC 1.3.1.9). Catalysed by enoyl-[acyl-carrier protein] reductase II: SAIL_4250.
25. Tetradecanoyl-[acp] + Malonyl-[acyl-carrier protein] <=> 3-Oxohexadecanoyl-[acp]. Tetradecanoyl-[acp] + Malonyl-[acyl-carrier protein] <=> 3-Oxohexadecanoyl-[acp] + CO2 + Acyl-carrier protein (R04968, EC 2.3.1.179). Catalysed by 3-oxoacyl-[acyl-carrier-protein] synthase II: SAIL_4280.
26. 3-Oxohexadecanoyl-[acp] <=> (3R)-3-Hydroxypalmitoyl-[acyl-carrier protein]. (3R)-3-Hydroxypalmitoyl-[acyl-carrier protein] + NADP+ <=> 3-Oxohexadecanoyl-[acp] + NADPH + H+ (R04543, EC 1.1.1.100). Catalysed by 3-oxoacyl-[acyl-carrier protein] reductase: SAIL_16020, SAIL_4270.
27. (3R)-3-Hydroxypalmitoyl-[acyl-carrier protein] <=> trans-Hexadec-2-enoyl-[acp]. (3R)-3-Hydroxypalmitoyl-[acyl-carrier protein] <=> trans-Hexadec-2-enoyl-[acp] + H2O (R04544, EC 4.2.1.59). Catalysed by 3-hydroxyacyl-[acyl-carrier-protein] dehydratase: SAIL_4300, SAIL_8130.
28. trans-Hexadec-2-enoyl-[acp] <=> Hexadecanoyl-[acp]. Hexadecanoyl-[acp] + NAD+ <=> trans-Hexadec-2-enoyl-[acp] + NADH + H+ (R04969, EC 1.3.1.9). Catalysed by enoyl-[acyl-carrier protein] reductase II: SAIL_4250.

De novo purine biosynthesis, PRPP + glutamine => IMP (module M00048, complete in this genome):
1. 5-Phospho-alpha-D-ribose 1-diphosphate + L-Glutamine <=> 5-Phosphoribosylamine. 5-Phosphoribosylamine + Diphosphate + L-Glutamate <=> L-Glutamine + 5-Phospho-alpha-D-ribose 1-diphosphate + H2O (R01072, EC 2.4.2.14). Catalysed by amidophosphoribosyltransferase: SAIL_610, SAIL_620.
2. 5-Phosphoribosylamine <=> 5'-Phosphoribosylglycinamide. ATP + 5-Phosphoribosylamine + Glycine <=> ADP + Orthophosphate + 5'-Phosphoribosylglycinamide (R04144, EC 6.3.4.13). Catalysed by phosphoribosylamine---glycine ligase: SAIL_790.
3. 5'-Phosphoribosylglycinamide <=> 5'-Phosphoribosyl-N-formylglycinamide. 10-Formyltetrahydrofolate + 5'-Phosphoribosylglycinamide <=> Tetrahydrofolate + 5'-Phosphoribosyl-N-formylglycinamide (R04325, EC 2.1.2.2). Catalysed by phosphoribosylglycinamide formyltransferase 1: SAIL_640.
4. 5'-Phosphoribosyl-N-formylglycinamide <=> 2-(Formamido)-N1-(5'-phosphoribosyl)acetamidine. ATP + 5'-Phosphoribosyl-N-formylglycinamide + L-Glutamine + H2O <=> ADP + Orthophosphate + 2-(Formamido)-N1-(5'-phosphoribosyl)acetamidine + L-Glutamate (R04463, EC 6.3.5.3). Catalysed by phosphoribosylformylglycinamidine synthase: SAIL_600.
5. 2-(Formamido)-N1-(5'-phosphoribosyl)acetamidine <=> Aminoimidazole ribotide. ATP + 2-(Formamido)-N1-(5'-phosphoribosyl)acetamidine <=> ADP + Orthophosphate + Aminoimidazole ribotide (R04208, EC 6.3.3.1). Catalysed by phosphoribosylformylglycinamidine cyclo-ligase: SAIL_630.
6. Aminoimidazole ribotide <=> 5-Carboxyamino-1-(5-phospho-D-ribosyl)imidazole. ATP + Aminoimidazole ribotide + HCO3- <=> ADP + Orthophosphate + 5-Carboxyamino-1-(5-phospho-D-ribosyl)imidazole (R07404, EC 6.3.4.18). Catalysed by 5-(carboxyamino)imidazole ribonucleotide synthase: SAIL_810.
7. 5-Carboxyamino-1-(5-phospho-D-ribosyl)imidazole <=> 1-(5-Phospho-D-ribosyl)-5-amino-4-imidazolecarboxylate (R07405, EC 5.4.99.18). Catalysed by 5-(carboxyamino)imidazole ribonucleotide mutase: SAIL_800.
8. 1-(5-Phospho-D-ribosyl)-5-amino-4-imidazolecarboxylate <=> 1-(5'-Phosphoribosyl)-5-amino-4-(N-succinocarboxamide)-imidazole. ATP + 1-(5-Phospho-D-ribosyl)-5-amino-4-imidazolecarboxylate + L-Aspartate <=> ADP + Orthophosphate + 1-(5'-Phosphoribosyl)-5-amino-4-(N-succinocarboxamide)-imidazole (R04591, EC 6.3.2.6). Catalysed by phosphoribosylaminoimidazole-succinocarboxamide synthase: SAIL_590.
9. 1-(5'-Phosphoribosyl)-5-amino-4-(N-succinocarboxamide)-imidazole <=> 1-(5'-Phosphoribosyl)-5-amino-4-imidazolecarboxamide. 1-(5'-Phosphoribosyl)-5-amino-4-(N-succinocarboxamide)-imidazole <=> Fumarate + 1-(5'-Phosphoribosyl)-5-amino-4-imidazolecarboxamide (R04559, EC 4.3.2.2). Catalysed by adenylosuccinate lyase: SAIL_830.
10. 1-(5'-Phosphoribosyl)-5-amino-4-imidazolecarboxamide <=> 1-(5'-Phosphoribosyl)-5-formamido-4-imidazolecarboxamide. 10-Formyltetrahydrofolate + 1-(5'-Phosphoribosyl)-5-amino-4-imidazolecarboxamide <=> Tetrahydrofolate + 1-(5'-Phosphoribosyl)-5-formamido-4-imidazolecarboxamide (R04560, EC 2.1.2.3). Catalysed by phosphoribosylaminoimidazolecarboxamide formyltransferase / IMP cyclohydrolase: SAIL_660.
11. 1-(5'-Phosphoribosyl)-5-formamido-4-imidazolecarboxamide <=> IMP. IMP + H2O <=> 1-(5'-Phosphoribosyl)-5-formamido-4-imidazolecarboxamide (R01127, EC 3.5.4.10). Catalysed by phosphoribosylaminoimidazolecarboxamide formyltransferase / IMP cyclohydrolase: SAIL_660.

Glycolysis (Embden-Meyerhof pathway), glucose => pyruvate (module M00001, complete in this genome):
1. alpha-D-Glucose <=> alpha-D-Glucose 6-phosphate. ATP + alpha-D-Glucose <=> ADP + alpha-D-Glucose 6-phosphate (R01786, EC 2.7.1.2). Catalysed by glucokinase: SAIL_5890.
2. alpha-D-Glucose 6-phosphate <=> D-Fructose 6-phosphate (R13199, EC 5.3.1.9). Catalysed by glucose-6-phosphate isomerase: SAIL_4850.
3. D-Fructose 6-phosphate <=> D-Fructose 1,6-bisphosphate. ATP + D-Fructose 6-phosphate <=> ADP + D-Fructose 1,6-bisphosphate (R00756, EC 2.7.1.11). Catalysed by 6-phosphofructokinase 1: SAIL_10590.
4. D-Fructose 1,6-bisphosphate <=> Glycerone phosphate + D-Glyceraldehyde 3-phosphate (R01068, EC 4.1.2.13). Catalysed by fructose-bisphosphate aldolase, class II: SAIL_1890.
5. Glycerone phosphate <=> D-Glyceraldehyde 3-phosphate. D-Glyceraldehyde 3-phosphate <=> Glycerone phosphate (R01015, EC 5.3.1.1). Catalysed by triosephosphate isomerase (TIM): SAIL_9070.
6. D-Glyceraldehyde 3-phosphate <=> 3-Phospho-D-glyceroyl phosphate. D-Glyceraldehyde 3-phosphate + Orthophosphate + NAD+ <=> 3-Phospho-D-glyceroyl phosphate + NADH + H+ (R01061, EC 1.2.1.12). Catalysed by glyceraldehyde 3-phosphate dehydrogenase (phosphorylating): SAIL_18260.
7. 3-Phospho-D-glyceroyl phosphate <=> 3-Phospho-D-glycerate. ATP + 3-Phospho-D-glycerate <=> ADP + 3-Phospho-D-glyceroyl phosphate (R01512, EC 2.7.2.3). Catalysed by phosphoglycerate kinase: SAIL_18240.
8. 3-Phospho-D-glycerate <=> 2-Phospho-D-glycerate. 2-Phospho-D-glycerate <=> 3-Phospho-D-glycerate (R01518, EC 5.4.2.11). Catalysed by 2,3-bisphosphoglycerate-dependent phosphoglycerate mutase: SAIL_7780, SAIL_9080.
9. 2-Phospho-D-glycerate <=> Phosphoenolpyruvate. 2-Phospho-D-glycerate <=> Phosphoenolpyruvate + H2O (R00658, EC 4.2.1.11). Catalysed by enolase 1/2/3: SAIL_6720.
10. Phosphoenolpyruvate <=> Pyruvate. ATP + Pyruvate <=> ADP + Phosphoenolpyruvate (R00200, EC 2.7.1.40). Catalysed by pyruvate kinase: SAIL_10600.

Riboflavin biosynthesis, plants and bacteria, GTP => riboflavin/FMN/FAD (module M00125, complete in this genome):
1. GTP <=> 2,5-Diamino-6-(5-phospho-D-ribosylamino)pyrimidin-4(3H)-one. GTP + 4 H2O <=> Formate + 2,5-Diamino-6-(5-phospho-D-ribosylamino)pyrimidin-4(3H)-one + 2 Orthophosphate (R00425, EC 3.5.4.25). Catalysed by 3,4-dihydroxy 2-butanone 4-phosphate synthase / GTP cyclohydrolase II: SAIL_8930.
2. 2,5-Diamino-6-(5-phospho-D-ribosylamino)pyrimidin-4(3H)-one <=> 5-Amino-6-(5'-phosphoribosylamino)uracil. 2,5-Diamino-6-(5-phospho-D-ribosylamino)pyrimidin-4(3H)-one + H2O <=> 5-Amino-6-(5'-phosphoribosylamino)uracil + Ammonia (R03459, EC 3.5.4.26). Catalysed by diaminohydroxyphosphoribosylaminopyrimidine deaminase / 5-amino-6-(5-phosphoribosylamino)uracil reductase: SAIL_8910.
3. 5-Amino-6-(5'-phosphoribosylamino)uracil <=> 5-Amino-6-(5'-phospho-D-ribitylamino)uracil. 5-Amino-6-(5'-phospho-D-ribitylamino)uracil + NADP+ <=> 5-Amino-6-(5'-phosphoribosylamino)uracil + NADPH + H+ (R03458, EC 1.1.1.193). Catalysed by diaminohydroxyphosphoribosylaminopyrimidine deaminase / 5-amino-6-(5-phosphoribosylamino)uracil reductase: SAIL_8910.
4. 5-Amino-6-(5'-phospho-D-ribitylamino)uracil <=> 5-Amino-6-(1-D-ribitylamino)uracil. 5-Amino-6-(5'-phospho-D-ribitylamino)uracil + H2O <=> 5-Amino-6-(1-D-ribitylamino)uracil + Orthophosphate (R07280, EC 3.1.3.104). Catalysed by 5-amino-6-(5-phospho-D-ribitylamino)uracil phosphatase: SAIL_4420.
5. New starting compound: D-Ribulose 5-phosphate <=> L-3,4-Dihydroxybutan-2-one 4-phosphate. D-Ribulose 5-phosphate <=> L-3,4-Dihydroxybutan-2-one 4-phosphate + Formate (R07281, EC 4.1.99.12). Catalysed by 3,4-dihydroxy 2-butanone 4-phosphate synthase / GTP cyclohydrolase II: SAIL_8930.
6. 5-Amino-6-(1-D-ribitylamino)uracil + L-3,4-Dihydroxybutan-2-one 4-phosphate <=> 6,7-Dimethyl-8-(D-ribityl)lumazine. 5-Amino-6-(1-D-ribitylamino)uracil + L-3,4-Dihydroxybutan-2-one 4-phosphate <=> 6,7-Dimethyl-8-(D-ribityl)lumazine + 2 H2O + Orthophosphate (R04457, EC 2.5.1.78). Catalysed by 6,7-dimethyl-8-ribityllumazine synthase: SAIL_8940.
7. 6,7-Dimethyl-8-(D-ribityl)lumazine <=> Riboflavin. 2 6,7-Dimethyl-8-(D-ribityl)lumazine <=> Riboflavin + 5-Amino-6-(1-D-ribitylamino)uracil (R00066, EC 2.5.1.9). Catalysed by riboflavin synthase: SAIL_8920.
8. Riboflavin <=> FMN. ATP + Riboflavin <=> ADP + FMN (R00549, EC 2.7.1.26). Catalysed by riboflavin kinase / FMN adenylyltransferase: SAIL_11170.
9. FMN <=> FAD. ATP + FMN <=> Diphosphate + FAD (R00161, EC 2.7.7.2). Catalysed by riboflavin kinase / FMN adenylyltransferase: SAIL_11170.

Deoxyribonucleotide biosynthesis, ADP/GDP/CDP/UDP => dATP/dGTP/dCTP/dUTP (module M00053, complete in this genome):
1. ADP <=> dADP. dADP + Thioredoxin disulfide + H2O <=> Thioredoxin + ADP (R02017, EC 1.17.4.1). Catalysed by ribonucleoside-diphosphate reductase alpha chain: SAIL_5140, SAIL_9640; ribonucleoside-diphosphate reductase beta chain: SAIL_5120, SAIL_9630.
2. dADP <=> dATP. ATP + dADP <=> ADP + dATP (R01137, EC 2.7.4.6). Catalysed by nucleoside-diphosphate kinase: SAIL_10440.
3. New starting compound: GDP <=> dGDP. dGDP + Thioredoxin disulfide + H2O <=> GDP + Thioredoxin (R02019, EC 1.17.4.1). Catalysed by ribonucleoside-diphosphate reductase alpha chain: SAIL_5140, SAIL_9640; ribonucleoside-diphosphate reductase beta chain: SAIL_5120, SAIL_9630.
4. dGDP <=> dGTP. ATP + dGDP <=> ADP + dGTP (R01857, EC 2.7.4.6). Catalysed by nucleoside-diphosphate kinase: SAIL_10440.
5. New starting compound: CDP <=> dCDP. dCDP + Thioredoxin disulfide + H2O <=> Thioredoxin + CDP (R02024, EC 1.17.4.1). Catalysed by ribonucleoside-diphosphate reductase alpha chain: SAIL_5140, SAIL_9640; ribonucleoside-diphosphate reductase beta chain: SAIL_5120, SAIL_9630.
6. dCDP <=> dCTP. ATP + dCDP <=> ADP + dCTP (R02326, EC 2.7.4.6). Catalysed by nucleoside-diphosphate kinase: SAIL_10440.
7. New starting compound: UDP <=> dUDP. dUDP + Thioredoxin disulfide + H2O <=> Thioredoxin + UDP (R02018, EC 1.17.4.1). Catalysed by ribonucleoside-diphosphate reductase alpha chain: SAIL_5140, SAIL_9640; ribonucleoside-diphosphate reductase beta chain: SAIL_5120, SAIL_9630.
8. dUDP <=> dUTP. ATP + dUDP <=> ADP + dUTP (R02331, EC 2.7.4.6). Catalysed by nucleoside-diphosphate kinase: SAIL_10440.

UDP-MurNAc biosynthesis, Fru-6P => UDP-MurNAc (module M00995, complete in this genome):
1. D-Fructose 6-phosphate <=> D-Glucosamine 6-phosphate. L-Glutamine + D-Fructose 6-phosphate <=> L-Glutamate + D-Glucosamine 6-phosphate (R00768, EC 2.6.1.16). Catalysed by glutamine---fructose-6-phosphate transaminase (isomerizing): SAIL_10630.
2. D-Glucosamine 6-phosphate <=> alpha-D-Glucosamine 1-phosphate. alpha-D-Glucosamine 1-phosphate <=> D-Glucosamine 6-phosphate (R02060, EC 5.4.2.10). Catalysed by phosphoglucosamine mutase: SAIL_10310.
3. alpha-D-Glucosamine 1-phosphate <=> N-Acetyl-alpha-D-glucosamine 1-phosphate. Acetyl-CoA + alpha-D-Glucosamine 1-phosphate <=> CoA + N-Acetyl-alpha-D-glucosamine 1-phosphate (R05332, EC 2.3.1.157). Catalysed by bifunctional UDP-N-acetylglucosamine pyrophosphorylase / glucosamine-1-phosphate N-acetyltransferase: SAIL_15960.
4. N-Acetyl-alpha-D-glucosamine 1-phosphate <=> UDP-N-acetyl-alpha-D-glucosamine. UTP + N-Acetyl-alpha-D-glucosamine 1-phosphate <=> Diphosphate + UDP-N-acetyl-alpha-D-glucosamine (R00416, EC 2.7.7.23). Catalysed by bifunctional UDP-N-acetylglucosamine pyrophosphorylase / glucosamine-1-phosphate N-acetyltransferase: SAIL_15960.
5. UDP-N-acetyl-alpha-D-glucosamine <=> UDP-N-acetyl-3-(1-carboxyvinyl)-D-glucosamine. Phosphoenolpyruvate + UDP-N-acetyl-alpha-D-glucosamine <=> UDP-N-acetyl-3-(1-carboxyvinyl)-D-glucosamine + Orthophosphate (R00660, EC 2.5.1.7). Catalysed by UDP-N-acetylglucosamine 1-carboxyvinyltransferase: SAIL_10100, SAIL_9870.
6. UDP-N-acetyl-3-(1-carboxyvinyl)-D-glucosamine <=> UDP-N-acetylmuramate. UDP-N-acetylmuramate + NAD+ <=> UDP-N-acetyl-3-(1-carboxyvinyl)-D-glucosamine + NADH + H+ (R03191, EC 1.3.1.98). Catalysed by UDP-N-acetylmuramate dehydrogenase: SAIL_12250. Alternatively: UDP-N-acetylmuramate + NADP+ <=> UDP-N-acetyl-3-(1-carboxyvinyl)-D-glucosamine + NADPH + H+ (R03192, EC 1.3.1.98). Catalysed by UDP-N-acetylmuramate dehydrogenase: SAIL_12250.

Threonine biosynthesis, aspartate => homoserine => threonine (module M00018, complete in this genome):
1. L-Aspartate <=> 4-Phospho-L-aspartate. ATP + L-Aspartate <=> ADP + 4-Phospho-L-aspartate (R00480, EC 2.7.2.4). Catalysed by aspartate kinase: SAIL_4190.
2. 4-Phospho-L-aspartate <=> L-Aspartate 4-semialdehyde. L-Aspartate 4-semialdehyde + Orthophosphate + NADP+ <=> 4-Phospho-L-aspartate + NADPH + H+ (R02291, EC 1.2.1.11). Catalysed by aspartate-semialdehyde dehydrogenase: SAIL_11660.
3. L-Aspartate 4-semialdehyde <=> L-Homoserine. L-Homoserine + NAD+ <=> L-Aspartate 4-semialdehyde + NADH + H+ (R01773, EC 1.1.1.3). Catalysed by homoserine dehydrogenase: SAIL_12330. Alternatively: L-Homoserine + NADP+ <=> L-Aspartate 4-semialdehyde + NADPH + H+ (R01775, EC 1.1.1.3). Catalysed by homoserine dehydrogenase: SAIL_12330.
4. L-Homoserine <=> O-Phospho-L-homoserine. ATP + L-Homoserine <=> ADP + O-Phospho-L-homoserine (R01771, EC 2.7.1.39). Catalysed by homoserine kinase: SAIL_12320.
5. O-Phospho-L-homoserine <=> L-Threonine. O-Phospho-L-homoserine + H2O <=> L-Threonine + Orthophosphate (R01466, EC 4.2.3.1). Catalysed by threonine synthase: SAIL_920.

Pyrimidine deoxyribonucleotide biosynthesis, UDP => dTTP (module M00938, complete in this genome):
1. UDP <=> dUDP. Reaction R02018 (SAIL_5140, SAIL_9640, SAIL_5120, SAIL_9630), as in step 7 of module M00053.
2. dUDP <=> dUTP. Reaction R02331 (SAIL_10440), as in step 8 of module M00053.
3. dUTP <=> dUMP. dUTP + H2O <=> dUMP + Diphosphate (R02100, EC 3.6.1.23). Catalysed by dUTP diphosphatase: SAIL_1700.
4. dUMP <=> dTMP. dUMP + 5,10-Methylenetetrahydrofolate <=> Dihydrofolate + dTMP (R02101, EC 2.1.1.45). Catalysed by thymidylate synthase: SAIL_13600.
5. dTMP <=> dTDP. ATP + dTMP <=> ADP + dTDP (R02094, EC 2.7.4.9). Catalysed by dTMP kinase: SAIL_16290.
6. dTDP <=> dTTP. ATP + dTDP <=> ADP + dTTP (R02093, EC 2.7.4.6). Catalysed by nucleoside-diphosphate kinase: SAIL_10440.

Guanine ribonucleotide biosynthesis, IMP => GDP,GTP (module M00050, complete in this genome):
1. IMP <=> Xanthosine 5'-phosphate. IMP + NAD+ + H2O <=> Xanthosine 5'-phosphate + NADH + H+ (R01130, EC 1.1.1.205). Catalysed by IMP dehydrogenase: SAIL_21540.
2. Xanthosine 5'-phosphate <=> GMP. ATP + Xanthosine 5'-phosphate + Ammonia <=> AMP + Diphosphate + GMP (R01230, EC 6.3.5.2). Catalysed by GMP synthase (glutamine-hydrolysing): SAIL_10830. Alternatively: ATP + Xanthosine 5'-phosphate + L-Glutamine + H2O <=> AMP + Diphosphate + GMP + L-Glutamate (R01231, EC 6.3.5.2). Catalysed by GMP synthase (glutamine-hydrolysing): SAIL_10830.
3. GMP <=> GDP. ATP + GMP <=> ADP + GDP (R00332, EC 2.7.4.8). Catalysed by guanylate kinase: SAIL_3860.
4. GDP <=> GTP. ATP + GDP <=> ADP + GTP (R00330, EC 2.7.4.6). Catalysed by nucleoside-diphosphate kinase: SAIL_10440.

Pyrimidine ribonucleotide biosynthesis, UMP => UDP/UTP,CDP/CTP (module M00052, complete in this genome):
1. UMP <=> UDP. ATP + UMP <=> ADP + UDP (R00158, EC 2.7.4.22). Catalysed by uridylate kinase: SAIL_15730.
2. UDP <=> UTP. ATP + UDP <=> ADP + UTP (R00156, EC 2.7.4.6). Catalysed by nucleoside-diphosphate kinase: SAIL_10440.
3. UTP <=> CTP. ATP + UTP + Ammonia <=> ADP + Orthophosphate + CTP (R00571, EC 6.3.4.2). Catalysed by CTP synthase: SAIL_1670. Alternatively: ATP + UTP + L-Glutamine + H2O <=> ADP + Orthophosphate + CTP + L-Glutamate (R00573, EC 6.3.4.2). Catalysed by CTP synthase: SAIL_1670.
4. CTP <=> CDP. ATP + CDP <=> ADP + CTP (R00570, EC 2.7.4.6). Catalysed by nucleoside-diphosphate kinase: SAIL_10440.

Pentose phosphate pathway, non-oxidative phase, fructose-6P => ribose-5P (module M00007, complete in this genome):
1. D-Fructose 6-phosphate + D-Glyceraldehyde 3-phosphate <=> D-Erythrose 4-phosphate + D-Xylulose 5-phosphate (R01067, EC 2.2.1.1). Catalysed by transketolase: SAIL_2650, SAIL_2660, SAIL_3480.
2. D-Erythrose 4-phosphate + D-Fructose 6-phosphate <=> Sedoheptulose 7-phosphate + D-Glyceraldehyde 3-phosphate. Sedoheptulose 7-phosphate + D-Glyceraldehyde 3-phosphate <=> D-Erythrose 4-phosphate + D-Fructose 6-phosphate (R08575, EC 2.2.1.2). Catalysed by transaldolase: SAIL_18740.
3. Sedoheptulose 7-phosphate + D-Glyceraldehyde 3-phosphate <=> D-Ribose 5-phosphate + D-Xylulose 5-phosphate (R01641, EC 2.2.1.1). Catalysed by transketolase: SAIL_2650, SAIL_2660, SAIL_3480.
4. D-Xylulose 5-phosphate <=> D-Ribulose 5-phosphate. D-Ribulose 5-phosphate <=> D-Xylulose 5-phosphate (R01529, EC 5.1.3.1). Catalysed by ribulose-phosphate 3-epimerase: SAIL_18340.
5. D-Ribulose 5-phosphate <=> D-Ribose 5-phosphate. D-Ribose 5-phosphate <=> D-Ribulose 5-phosphate (R01056, EC 5.3.1.6). Catalysed by ribose 5-phosphate isomerase A: SAIL_13010.

Ascorbate degradation, ascorbate => D-xylulose-5P (module M00550, complete in this genome):
1. Ascorbate <=> L-Ascorbate 6-phosphate. Protein N(pi)-phospho-L-histidine + Ascorbate <=> Protein histidine + L-Ascorbate 6-phosphate (R07671, EC 2.7.1.194). Catalysed by ascorbate PTS system EIIA or EIIAB component: SAIL_18780; ascorbate PTS system EIIB component: SAIL_18790, SAIL_2630; ascorbate PTS system EIIC component: SAIL_18800, SAIL_2640.
2. L-Ascorbate 6-phosphate <=> 3-Dehydro-L-gulonate 6-phosphate. L-Ascorbate 6-phosphate + H2O <=> 3-Dehydro-L-gulonate 6-phosphate (R07677, EC 3.1.1.-). Catalysed by L-ascorbate 6-phosphate lactonase: SAIL_18630.
3. 3-Dehydro-L-gulonate 6-phosphate <=> L-Xylulose 5-phosphate. 3-Dehydro-L-gulonate 6-phosphate + H+ <=> L-Xylulose 5-phosphate + CO2 (R07125, EC 4.1.1.85). Catalysed by 3-dehydro-L-gulonate-6-phosphate decarboxylase: SAIL_18770.
4. L-Xylulose 5-phosphate <=> L-Ribulose 5-phosphate. L-Ribulose 5-phosphate <=> L-Xylulose 5-phosphate (R03244, EC 5.1.3.22). Catalysed by L-ribulose-5-phosphate 3-epimerase: SAIL_18760.
5. L-Ribulose 5-phosphate <=> D-Xylulose 5-phosphate (R05850, EC 5.1.3.4). Catalysed by L-ribulose-5-phosphate 4-epimerase: SAIL_18750.

Adenine ribonucleotide biosynthesis, IMP => ADP,ATP (module M00049, complete in this genome):
1. IMP <=> N6-(1,2-Dicarboxyethyl)-AMP. GTP + IMP + L-Aspartate <=> GDP + Orthophosphate + N6-(1,2-Dicarboxyethyl)-AMP (R01135, EC 6.3.4.4). Catalysed by adenylosuccinate synthase: SAIL_18830.
2. N6-(1,2-Dicarboxyethyl)-AMP <=> AMP. N6-(1,2-Dicarboxyethyl)-AMP <=> Fumarate + AMP (R01083, EC 4.3.2.2). Catalysed by adenylosuccinate lyase: SAIL_830.
3. AMP <=> ADP. ATP + AMP <=> 2 ADP (R00127, EC 2.7.4.3). Catalysed by adenylate kinase: SAIL_1160.
4. ADP <=> ATP. ATP + NDP <=> ADP + Nucleoside triphosphate (R00331, EC 2.7.4.6). Catalysed by nucleoside-diphosphate kinase: SAIL_10440.

C1-unit interconversion, prokaryotes (module M00140, complete in this genome):
1. Tetrahydrofolate <=> 5,10-Methylenetetrahydrofolate. 5,10-Methylenetetrahydrofolate + Glycine + H2O <=> Tetrahydrofolate + L-Serine (R00945, EC 2.1.2.1). Catalysed by glycine hydroxymethyltransferase: SAIL_11870.
2. 5,10-Methylenetetrahydrofolate <=> 5,10-Methenyltetrahydrofolate. 5,10-Methylenetetrahydrofolate + NADP+ <=> 5,10-Methenyltetrahydrofolate + NADPH (R01220, EC 1.5.1.5). Catalysed by methylenetetrahydrofolate dehydrogenase (NADP+) / methenyltetrahydrofolate cyclohydrolase: SAIL_6110.
3. 5,10-Methenyltetrahydrofolate <=> 10-Formyltetrahydrofolate. 5,10-Methenyltetrahydrofolate + H2O <=> 10-Formyltetrahydrofolate + H+ (R01655, EC 3.5.4.9). Catalysed by methylenetetrahydrofolate dehydrogenase (NADP+) / methenyltetrahydrofolate cyclohydrolase: SAIL_6110.
4. 10-Formyltetrahydrofolate <=> Tetrahydrofolate. Tetrahydrofolate + Formate + ATP <=> ADP + Orthophosphate + 10-Formyltetrahydrofolate (R00943, EC 6.3.4.3). Catalysed by formate--tetrahydrofolate ligase: SAIL_11690.

Coenzyme A biosynthesis, pantothenate => CoA (module M00120, complete in this genome):
1. Pantothenate <=> D-4'-Phosphopantothenate. ATP + Pantothenate <=> ADP + D-4'-Phosphopantothenate (R03018, EC 2.7.1.33). Catalysed by type I pantothenate kinase: SAIL_10690.
2. D-4'-Phosphopantothenate <=> (R)-4'-Phosphopantothenoyl-L-cysteine. CTP + D-4'-Phosphopantothenate + L-Cysteine <=> CMP + Diphosphate + (R)-4'-Phosphopantothenoyl-L-cysteine (R04231, EC 6.3.2.5). Catalysed by phosphopantothenate---cysteine ligase (CTP): SAIL_11770, SAIL_11780.
3. (R)-4'-Phosphopantothenoyl-L-cysteine <=> Pantetheine 4'-phosphate. (R)-4'-Phosphopantothenoyl-L-cysteine <=> Pantetheine 4'-phosphate + CO2 (R03269, EC 4.1.1.36). Catalysed by phosphopantothenoylcysteine decarboxylase: SAIL_11790.
4. Pantetheine 4'-phosphate <=> Dephospho-CoA. ATP + Pantetheine 4'-phosphate <=> Diphosphate + Dephospho-CoA (R03035, EC 2.7.7.3). Catalysed by pantetheine-phosphate adenylyltransferase: SAIL_5710.
5. Dephospho-CoA <=> CoA. ATP + Dephospho-CoA <=> ADP + CoA (R00130, EC 2.7.1.24). Catalysed by dephospho-CoA kinase: SAIL_15480.

Galactose degradation, Leloir pathway, galactose => alpha-D-glucose-1P (module M00632, complete in this genome):
1. D-Galactose <=> alpha-D-Galactose (R10619, EC 5.1.3.3). Catalysed by aldose 1-epimerase: SAIL_5480.
2. alpha-D-Galactose <=> alpha-D-Galactose 1-phosphate. ATP + alpha-D-Galactose <=> ADP + alpha-D-Galactose 1-phosphate (R01092, EC 2.7.1.6). Catalysed by galactokinase: SAIL_5450.
3. alpha-D-Galactose 1-phosphate + UDP-glucose <=> UDP-alpha-D-galactose + D-Glucose 1-phosphate. UDP-glucose + alpha-D-Galactose 1-phosphate <=> D-Glucose 1-phosphate + UDP-alpha-D-galactose (R00955, EC 2.7.7.12). Catalysed by UDPglucose--hexose-1-phosphate uridylyltransferase: SAIL_5460.
4. UDP-alpha-D-galactose <=> UDP-glucose. UDP-glucose <=> UDP-alpha-D-galactose (R00291, EC 5.1.3.2). Catalysed by UDP-glucose 4-epimerase: SAIL_19420, SAIL_5470.

Fatty acid biosynthesis, initiation (module M00082, complete in this genome):
1. Acetyl-CoA <=> Malonyl-CoA. ATP + Acetyl-CoA + HCO3- <=> ADP + Orthophosphate + Malonyl-CoA (R00742, EC 6.4.1.2). Catalysed by acetyl-CoA carboxylase, biotin carboxylase subunit: SAIL_4310; acetyl-CoA carboxylase carboxyl transferase subunit alpha: SAIL_4330; acetyl-CoA carboxylase carboxyl transferase subunit beta: SAIL_4320; acetyl-CoA carboxylase biotin carboxyl carrier protein: SAIL_4290.
2. Malonyl-CoA <=> Malonyl-[acyl-carrier protein]. Malonyl-CoA + Acyl-carrier protein <=> CoA + Malonyl-[acyl-carrier protein] (R01626, EC 2.3.1.39). Catalysed by [acyl-carrier-protein] S-malonyltransferase: SAIL_4260.
3. From the substrate of step 1: Acetyl-CoA <=> Acetyl-[acyl-carrier protein]. Reaction R01624. No gene is listed for this step.
4. Acetyl-[acyl-carrier protein] + Malonyl-[acyl-carrier protein] <=> Acetoacetyl-[acp]. Reaction R04355 (SAIL_4280), as in step 1 of module M00083.
Alternative to steps 3-4: Acetyl-CoA + Malonyl-[acyl-carrier protein] <=> Acetoacetyl-[acp]. Acetyl-CoA + Malonyl-[acyl-carrier protein] <=> Acetoacetyl-[acp] + CoA + CO2 (R10707, EC 2.3.1.180). Catalysed by 3-oxoacyl-[acyl-carrier-protein] synthase III: SAIL_4230.

dTDP-L-Rha biosynthesis, Glc-1P => dTDP-L-Rha (module M00793, complete in this genome):
1. D-Glucose 1-phosphate <=> dTDP-glucose. dTTP + D-Glucose 1-phosphate <=> Diphosphate + dTDP-glucose (R02328, EC 2.7.7.24). Catalysed by glucose-1-phosphate thymidylyltransferase: SAIL_13180.
2. dTDP-glucose <=> dTDP-4-oxo-6-deoxy-D-glucose. dTDP-glucose <=> dTDP-4-oxo-6-deoxy-D-glucose + H2O (R06513, EC 4.2.1.46). Catalysed by dTDP-glucose 4,6-dehydratase: SAIL_13160.
3. dTDP-4-oxo-6-deoxy-D-glucose <=> dTDP-4-dehydro-beta-L-rhamnose (R06514, EC 5.1.3.13). Catalysed by dTDP-4-dehydrorhamnose 3,5-epimerase: SAIL_13170.
4. dTDP-4-dehydro-beta-L-rhamnose <=> dTDP-L-rhamnose. dTDP-L-rhamnose + NADP+ <=> dTDP-4-dehydro-beta-L-rhamnose + NADPH + H+ (R02777, EC 1.1.1.133). Catalysed by dTDP-4-dehydrorhamnose reductase: SAIL_14840.

Glycogen biosynthesis, glucose-1P => glycogen/starch (module M00854, complete in this genome):
1. D-Glucose 1-phosphate <=> UDP-glucose. UTP + D-Glucose 1-phosphate <=> Diphosphate + UDP-glucose (R00289, EC 2.7.7.9). Catalysed by UTP--glucose-1-phosphate uridylyltransferase: SAIL_4890.
2. UDP-glucose <=> Amylose. Reaction R00292. No gene is listed for this step.
3. From the substrate of step 1: D-Glucose 1-phosphate <=> ADP-glucose. ATP + D-Glucose 1-phosphate <=> Diphosphate + ADP-glucose (R00948, EC 2.7.7.27). Catalysed by glucose-1-phosphate adenylyltransferase: SAIL_9980, SAIL_9990.
4. ADP-glucose <=> Amylose. ADP-glucose + Amylose <=> ADP + Amylose (R02421, EC 2.4.1.21). Catalysed by starch synthase: SAIL_10000.
5. Amylose <=> Starch (R02110, EC 2.4.1.18). Catalysed by 1,4-alpha-glucan branching enzyme: SAIL_9970.

Thiamine salvage pathway, HMP/HET => TMP (module M00899, complete in this genome):
1. 5-(2-Hydroxyethyl)-4-methylthiazole <=> 4-Methyl-5-(2-phosphooxyethyl)thiazole. ATP + 5-(2-Hydroxyethyl)-4-methylthiazole <=> ADP + 4-Methyl-5-(2-phosphooxyethyl)thiazole (R04448, EC 2.7.1.50). Catalysed by hydroxyethylthiazole kinase: SAIL_9850.
2. New starting compound: 4-Amino-5-hydroxymethyl-2-methylpyrimidine <=> 4-Amino-2-methyl-5-(phosphooxymethyl)pyrimidine. ATP + 4-Amino-5-hydroxymethyl-2-methylpyrimidine <=> ADP + 4-Amino-2-methyl-5-(phosphooxymethyl)pyrimidine (R03471, EC 2.7.1.49). Catalysed by hydroxymethylpyrimidine/phosphomethylpyrimidine kinase: SAIL_9840.
